D-Glutamine and D-glutamate metabolism in Ligilactobacillus salivarius str. Ren
Subsystem of Lactobacillus salivarius str. Ren (Tjmoutinho/Lactobacillus), a genome-scale metabolic model of Ligilactobacillus salivarius str. Ren. It holds 3 reactions and 3 genes.
The model file names no subsystems; reactions are grouped by the subsystem or pathway that their identifiers have in BiGG, VMH, KEGG or MetaCyc, so a group may be only a fragment of its pathway.

- L-Glutamate <-> D-Glutamate in the cytosol. glutamate racemase (EC 5.1.1.3), encoded by 1194971_._3_._peg_._778 or 1194971_._3_._peg_._803.
- ATP + D-Glutamate + UDP-N-acetylmuramoyl-L-alanine -> ADP + Phosphate + H+ + UDP-N-acetylmuramoyl-L-alanyl-D-glutamate in the cytosol. UDP-N-acetylmuramoyl-L-alanine:D-glutamate ligase(ADP-forming) (EC 6.3.2.9), encoded by 1194971_._3_._peg_._998.
- ATP + L-Alanine + UDP-MurNAc -> ADP + Phosphate + H+ + UDP-N-acetylmuramoyl-L-alanine in the cytosol. UDP-N-acetylmuramate:L-alanine ligase (ADP-forming) (EC 6.3.2.8), no gene assigned.